645463.57.PATRIC.KEGGprot.bhi (csbl/cdifficile_diet_interactions): Drug metabolism - other enzymes
Organism: an organism or community that the file does not name
8 reactions and 14 genes.
The model file names no subsystems; reactions are grouped by the subsystem or pathway that their identifiers have in BiGG, VMH, KEGG or MetaCyc, so a group may be only a fragment of its pathway.
Gene identifiers with a prefix, such as cdf:CD630_24380, appear to be sequence matches in KEGG and can belong to other species.

- 5'-Deoxy-5-fluorocytidine + H2O + H+ ⇌ Doxifluridine + NH3 in the cytosol. 5'-deoxy-5-fluorocytidine aminohydrolase (EC 3.5.4.5), encoded by cdf:CD630_24380 or cdc:CD196_0730.
- 6-Methylmercaptopurine + PRPP ⇌ 6-Methylthioinosine-5'-monophosphate + PPi + H+ in the cytosol. 6-Methylthiopurine 5'-Monophosphate Ribonucleotide:Diphosphate Phospho-D-Ribosyltransferase (EC 2.4.2.8), encoded by cdf:CD630_26910 or cdc:CD196_3045.
- Mercaptopurine + PRPP ⇌ 6-Thioinosine 5'-monophosphate + PPi + H+ in the cytosol. 6-Thioinosine 5'-Monophosphate:Diphosphate Phospho-D-Ribosyltransferase (EC 2.4.2.8), encoded by cdf:CD630_26910 or cdc:CD196_3045.
- 6-Thioinosine 5'-monophosphate + H2O + NAD ⇌ 6-Thioxanthine 5'-monophosphate + NADH + H+ in the cytosol. 6-thioinosine 5'-monophosphate:NAD+ oxidoreductase (EC 1.1.1.205), encoded by nir:NSED_00660 or mfs:MFS40622_0148 or cdf:CD630_23350 or mka:MK1600 or mru:mru_1208.
- H2O + ATP + L-Glutamine + 6-Thioxanthine 5'-monophosphate ⇌ 6-Thioguanosine monophosphate + PPi + AMP + L-Glutamate + 3 H+ in the cytosol. 6-Thioxanthine 5'-Monophosphate:L-Glutamine Amido-Ligase (Amp-Forming) (EC 6.3.5.2), encoded by cdc:CD196_0211.
- Thioguanine + PRPP ⇌ 6-Thioguanosine monophosphate + PPi + H+ in the cytosol. 6-Thioguanosine Monophosphate:Diphosphate Phospho-D-Ribosyltransferase (EC 2.4.2.8), encoded by cdf:CD630_26910 or cdc:CD196_3045.
- 5-Fluorodihydrouracil + H2O ⇌ 2-Fluoro-3-ureidopropionic acid + H+ in the cytosol. 5,6-dihydro-5-fluorouracil amidohydrolase (EC 3.5.2.2), encoded by cdf:CD630_31780 or cdc:CD196_1947.
- 5-Fluorouridine + ATP ⇌ 5-Fluorouridine monophosphate + ADP + H+ in the cytosol. ATP:5-fluorouridine 5'-phosphotransferase (EC 2.7.1.48), encoded by cdc:CD196_0498 or ial:IALB_0134.